# Cardiolipin Biosynthesis CL(14:0/19:0/i-24:0/a-25:0) (PW203275)

Organism: Homo sapiens
Category: Metabolic

## Reactions among these elements
1. Dihydroxyacetone phosphate + NADH => Glycerol 3-phosphate + NAD; catalyst: Glycerol-3-phosphate dehydrogenase [NAD(+)], cytoplasmic (GPD1)
2. Tetradecanoyl-CoA  + Glycerol 3-phosphate => Coenzyme A + LysoPA(14:0/0:0); catalyst: Glycerol-3-phosphate acyltransferase (GPAM), glycerol-3-phosphate acyltransferase

## Proteins
Glycerol-3-phosphate dehydrogenase [NAD(+)], cytoplasmic (GPD1, P21695); 1-Acyl-sn-glycerol-3-phosphate acyltransferase epsilon (AGPAT5, Q9NUQ2); Phosphatidate cytidylyltransferase 2 (CDS2, O95674); CDP-diacylglycerol--glycerol-3-phosphate 3-phosphatidyltransferase, mitochondrial (PGS1, Q32NB8); Phosphatidylglycerophosphatase and protein-tyrosine phosphatase 1 (PTPMT1, Q8WUK0); Cardiolipin synthase (CRLS1, Q9UJA2); Glycerol-3-phosphate acyltransferase

## Genes in the diagram
GPAM

## Metabolites
CDP-DG(i-24:0/a-25:0); Coenzyme A; Cytidine monophosphate; Cytidine triphosphate; Dihydroxyacetone phosphate; Glycerol 3-phosphate; Hydrogen Ion; LysoPA(14:0/0:0); NAD; NADH; Nonadecanoyl-CoA; PG(16:0/16:0); PGP(14:0/19:0); Phosphate; Pyrophosphate; Tetradecanoyl-CoA ; Water

## Description
Cardiolipin (CL) is an important component of the inner mitochondrial membrane where it constitutes about 20% of the total lipid composition. It is essential for the optimal function of numerous enzymes that are involved in mitochondrial energy metabolism (Wikipedia). Cardiolipin biosynthesis occurs mainly in the mitochondria, but there also exists an alternative synthesis route for CDP-diacylglycerol that takes place in the endoplasmic reticulum. This second route may supplement this pathway. All membrane-localized enzymes are coloured dark green in the image. First, dihydroxyacetone phosphate (or glycerone phosphate) from glycolysis is used by the cytosolic enzyme glycerol-3-phosphate dehydrogenase [NAD(+)] to synthesize sn-glycerol 3-phosphate. Second, the mitochondrial outer membrane enzyme glycerol-3-phosphate acyltransferase esterifies an acyl-group to the sn-1 position of sn-glycerol 3-phosphate to form 1-acyl-sn-glycerol 3-phosphate (lysophosphatidic acid or LPA). Third, the enzyme 1-acyl-sn-glycerol-3-phosphate acyltransferase converts LPA into phosphatidic acid (PA or 1,2-diacyl-sn-glycerol 3-phosphate) by esterifying an acyl-group to the sn-2 position of the glycerol backbone. PA is then transferred to the inner mitochondrial membrane to continue cardiolipin synthesis. Fourth, magnesium-dependent phosphatidate cytidylyltransferase catalyzes the conversion of PA into CDP-diacylglycerol. Fifth, CDP-diacylglycerol--glycerol-3-phosphate 3-phosphatidyltransferase synthesizes phosphatidylglycerophosphate (PGP). Sixth, phosphatidylglycerophosphatase and protein-tyrosine phosphatase dephosphorylates PGP to form phosphatidylglycerol (PG). Last, cardiolipin synthase catalyzes the synthesis of cardiolipin by transferring a phosphatidyl group from a second CDP-diacylglycerol to PG. It requires a divalent metal cation cofactor.

## References
PMID 16678169, PMID 21173190, PMID 22409430, PMID 18238778